Pathway: Teichoic acid biosynthesis - Streptococcus parasanguinis FW213
KEGG pathway scf00552
Organism: Streptococcus parasanguinis FW213 (Prokaryotes > Bacteria > Bacilli > Streptococcus)
Projected from a reference pathway through KEGG orthologs, so not all of it need apply to this organism.
Class: Metabolism > Glycan biosynthesis and metabolism

Teichoic acids (TAs) are a class of cell surface glycopolymers found in the cell wall of Gram-positive bacteria. They are anionic polymers consisting of glycerol phosphate (GroP) or ribitol phosphate (RboP) repeat units linked by phosphodiester bonds. There are two types of teichoic acids: wall teichoic acid (WTA), which is attached to peptidoglycan by a disaccharide linkage unit, and lipoteichoic acid (LTA), which is attached to the plasma membrane by the Glc-DAG anchor. The repat units of both WTA and LTA may further be modified by glycosyl residues and/or D-alanine esters, generating structural variations.

Reactions:
- CDP-choline + (FucNAc4N)1 (GalNAc)2 (Glc)1 (Rib-ol)1 (P)1 (PP-Und)1 => (Cho)1 (FucNAc4N)1 (GalNAc)2 (Glc)1 (Rib-ol)1 (P)2 (PP-Und)1. CDP-choline + G13199 <=> CMP + G13200 (R12821, EC 2.7.8.-). Catalysed by lipopolysaccharide cholinephosphotransferase: cpsFG (Spaf_2010).
- di-trans,poly-cis-Undecaprenyl diphosphate => di-trans,poly-cis-Undecaprenyl phosphate. di-trans,poly-cis-Undecaprenyl diphosphate + H2O <=> di-trans,poly-cis-Undecaprenyl phosphate + Orthophosphate (R05627, EC 3.6.1.27). Catalysed by undecaprenyl-diphosphatase: bacA (Spaf_0519); undecaprenyl-diphosphatase: Spaf_1579.
- D-Alanine + (DAG)1 (Glc)2 (GlcNAc)1 (Gro)2 (*)1 (P)2 => (Ala)1 (DAG)1 (Glc)2 (GlcNAc)1 (Gro)2 (*)1 (P)2. ATP + D-Alanine + G13185 <=> AMP + Diphosphate + G13186 (R12812, EC 6.1.1.13). Catalysed by D-alanine--poly(phosphoribitol) ligase subunit 1: dltC2 (Spaf_2065); membrane protein involved in D-alanine export: dltB (Spaf_2064); D-alanine transfer protein: dltD (Spaf_2062); D-alanine--poly(phosphoribitol) ligase subunit 2: dltC (Spaf_2063).
- D-Alanine + (DAG)1 (Gal)2 (Glc)1 (Gro)2 (*)1 (P)2 => (Ala)1 (DAG)1 (Gal)2 (Glc)1 (Gro)2 (*)1 (P)2. ATP + D-Alanine + G13192 <=> AMP + Diphosphate + G13193 (R12904, EC 6.1.1.13). Catalysed by D-alanine--poly(phosphoribitol) ligase subunit 1: dltC2; membrane protein involved in D-alanine export: dltB; D-alanine transfer protein: dltD; D-alanine--poly(phosphoribitol) ligase subunit 2: dltC.
- UDP-N-acetyl-D-glucosamine + di-trans,poly-cis-Undecaprenyl phosphate => N-Acetyl-alpha-D-glucosaminyl-diphospho-ditrans,octacis-undecaprenol. UDP-N-acetyl-D-glucosamine + di-trans,poly-cis-Undecaprenyl phosphate <=> N-Acetyl-alpha-D-glucosaminyl-diphospho-ditrans,octacis-undecaprenol + UMP (R12859, EC 2.7.8.33). Catalysed by UDP-GlcNAc:undecaprenyl-phosphate/decaprenyl-phosphate GlcNAc-1-phosphate transferase: Spaf_0522.
- N-Acetyl-alpha-D-glucosaminyl-diphospho-ditrans,octacis-undecaprenol + UDP-N-acetyl-D-mannosamine => N-Acetyl-beta-D-mannosaminyl-(1->4)-N-acetyl-alpha-D-glucosaminyl-diphospho-ditrans,octacis-undecaprenol. UDP-N-acetyl-D-mannosamine + N-Acetyl-alpha-D-glucosaminyl-diphospho-ditrans,octacis-undecaprenol <=> N-Acetyl-beta-D-mannosaminyl-(1->4)-N-acetyl-alpha-D-glucosaminyl-diphospho-ditrans,octacis-undecaprenol + UDP (R06129, EC 2.4.1.187). Catalysed by N-acetylglucosaminyldiphosphoundecaprenol N-acetyl-beta-D-mannosaminyltransferase: cpsFF (Spaf_2011).
- D-Alanine + alpha-Glycosylated WTA => (Ala)1 (Glc)1 (GlcNAc)1 (Gro)2 (ManNAc)1 (*)1 (P)2 (PP-Und)1. ATP + D-Alanine + alpha-Glycosylated WTA <=> AMP + Diphosphate + G13180 (R12863, EC 6.1.1.13). Catalysed by D-alanine--poly(phosphoribitol) ligase subunit 1: dltC2; membrane protein involved in D-alanine export: dltB; D-alanine transfer protein: dltD; D-alanine--poly(phosphoribitol) ligase subunit 2: dltC.
- D-Alanine + beta-Glycosylated WTA => (Ala)1 (Glc)1 (GlcNAc)1 (Gro)1 (ManNAc)1 (Rib-ol)2 (*)1 (P)3 (PP-Und)1. ATP + D-Alanine + beta-Glycosylated WTA <=> AMP + Diphosphate + G13171 (R12867, EC 6.1.1.13). Catalysed by D-alanine--poly(phosphoribitol) ligase subunit 1: dltC2; membrane protein involved in D-alanine export: dltB; D-alanine transfer protein: dltD; D-alanine--poly(phosphoribitol) ligase subunit 2: dltC.
- D-Alanine + alpha-O-GlcNAcylated WTA => (Ala)1 (GlcNAc)2 (Gro)2 (ManNAc)1 (Rib-ol)1 (*)1 (P)3 (PP-Und)1. ATP + D-Alanine + alpha-O-GlcNAcylated WTA <=> AMP + Diphosphate + G13175 (R12871, EC 6.1.1.13). Catalysed by D-alanine--poly(phosphoribitol) ligase subunit 1: dltC2; membrane protein involved in D-alanine export: dltB; D-alanine transfer protein: dltD; D-alanine--poly(phosphoribitol) ligase subunit 2: dltC.
- D-Alanine + beta-O-GlcNAcylated WTA => (Ala)1 (GlcNAc)2 (Gro)2 (ManNAc)1 (Rib-ol)1 (*)1 (P)3 (PP-Und)1. ATP + D-Alanine + beta-O-GlcNAcylated WTA <=> AMP + Diphosphate + G13177 (R12873, EC 6.1.1.13). Catalysed by D-alanine--poly(phosphoribitol) ligase subunit 1: dltC2; membrane protein involved in D-alanine export: dltB; D-alanine transfer protein: dltD; D-alanine--poly(phosphoribitol) ligase subunit 2: dltC.
- D-Alanine + (GlcNAc)2 (Gro)2 (ManNAc)1 (Rib-ol)1 (*)1 (P)3 (PP-Und)1 => (Ala)1 (GlcNAc)2 (Gro)2 (ManNAc)1 (Rib-ol)1 (*)1 (P)3 (PP-Und)1. ATP + D-Alanine + G13178 <=> AMP + Diphosphate + G13179 (R12875, EC 6.1.1.13). Catalysed by D-alanine--poly(phosphoribitol) ligase subunit 1: dltC2; membrane protein involved in D-alanine export: dltB; D-alanine transfer protein: dltD; D-alanine--poly(phosphoribitol) ligase subunit 2: dltC.
- Phosphatidylglycerol + Glc2-DAG => GroP-Glc2DAG. Phosphatidylglycerol + Glc2-DAG <=> 1,2-Diacyl-sn-glycerol + GroP-Glc2DAG (R12900, EC 2.7.8.20). Catalysed by lipoteichoic acid synthase: Spaf_0857.
- Phosphatidylglycerol + GroP-Glc2DAG => Polyglycerolphosphate lipoteichoic acid. n Phosphatidylglycerol + GroP-Glc2DAG <=> n 1,2-Diacyl-sn-glycerol + Polyglycerolphosphate lipoteichoic acid (R12901). Catalysed by lipoteichoic acid synthase: Spaf_0857.
- UDP-D-glucose + 1,2-Diacyl-sn-glycerol => alpha-Glc-DAG. UDP-D-glucose + 1,2-Diacyl-sn-glycerol <=> UDP + alpha-Glc-DAG (R12902, EC 2.4.1.337). Catalysed by 1,2-diacylglycerol 3-alpha-glucosyltransferase: Spaf_1482.
- Phosphatidylglycerol + GroP-Gal-Glc-DAG => Polyglycerolphosphate lipoteichoic acid. n Phosphatidylglycerol + GroP-Gal-Glc-DAG <=> n 1,2-Diacyl-sn-glycerol + Polyglycerolphosphate lipoteichoic acid (R12813). Catalysed by lipoteichoic acid synthase: Spaf_0857.

Other genes on the map:
- Spaf_0873: Transcriptional attenuator LytR [K01005; EC 2.7.8.-]
- Spaf_0176: Transcriptional attenuator LytR [K01005; EC 2.7.8.-]
- cpsA (Spaf_2016): Integral membrane regulatory protein [K01005; EC 2.7.8.-]
- gtf1 (Spaf_1925): glycosyltransferase
